One subsystem of enterocyte_VMH_v2 (Anna-cell/mimeco), a genome-scale metabolic model of Homo sapiens: 3 reactions and 4 genes.
The model file names no subsystems; reactions are grouped by the subsystem or pathway that their identifiers have in BiGG, VMH, KEGG or MetaCyc, so a group may be only a fragment of its pathway.

reaction | equation | compartment | EC | gene rule | PMID
cysteine oxidase | O2 + L-cysteine -> 2 proton + 3-Sulfino-L-alanine | cytosol | 1.13.11.20 | CDO1 | -
cysteinesulfinic acid oxidase | 2 proton + O2 + 2 3-Sulfino-L-alanine -> 2 L-cysteate(1-) | cytosol | - | - | -
3-Sulfoalanine carboxy-lyase | proton + L-cysteate(1-) -> CO2 + Taurine | cytosol | 4.1.1.15, 4.1.1.29 | CSAD or GAD1 or GAD2 or GAD1 | -

Genes: CDO1, CSAD, GAD1, GAD2

Subsystem: Taurine and hypotaurine metabolism